KBase model GCF_001865855.1: Porphyrin and chlorophyll metabolism
Organism: Nocardia seriolae
34 reactions and 23 genes.
The model file names no subsystems; reactions are grouped by the subsystem or pathway that their identifiers have in BiGG, VMH, KEGG or MetaCyc, so a group may be only a fragment of its pathway.

- 4 H+ + UroporphyrinogenI <=> 4 CO2 + CoproporphyrinogenI in the cytosol. Uroporphyrinogen I carboxy-lyase (EC 4.1.1.37), encoded by NS506_RS28385.
- S-Adenosyl-L-methionine + Precorrin 2 <=> S-Adenosyl-homocysteine + H+ + Precorrin 3A in the cytosol. S-Adenosyl-L-methionine:precorrin-4 C20-methyltransferase (EC 2.1.1.130), encoded by NS506_RS24465.
- H2O + S-Adenosyl-L-methionine + Precorrin 5 <=> S-Adenosyl-homocysteine + Acetate + 2 H+ + Precorrin 6A in the cytosol. Precorrin 5 <=> Precorrin 6X (EC 2.1.1.152), encoded by NS506_RS07200.
- S-Adenosyl-L-methionine + Cobalt-precorrin 4 <=> S-Adenosyl-homocysteine + H+ + Cobalt-precorrin 5 in the cytosol. cobalt-precorrin-4 methyltransferase (EC 2.1.1.133), encoded by NS506_RS07055.
- S-Adenosyl-L-methionine + Precorrin 4 <=> S-Adenosyl-homocysteine + H+ + Precorrin 5 in the cytosol. S-adenosyl-L-methionine:precorrin-4 C11 methyltransferase (EC 2.1.1.133), encoded by NS506_RS07055.
- S-Adenosyl-L-methionine + Precorrin 3B <=> S-Adenosyl-homocysteine + 2 H+ + Precorrin 4 in the cytosol. S-Adenosyl-L-methionine:precorrin-3B C17-methyltransferase (EC 2.1.1.131), encoded by NS506_RS24465.
- S-Adenosyl-L-methionine + Cobalt-precorrin 3 <=> S-Adenosyl-homocysteine + Cobalt-precorrin 4 in the cytosol. precorrin-3B C17-methyltransferase (EC 2.1.1.131), encoded by NS506_RS24465.
- 2 5-Aminolevulinate => 2 H2O + H+ + Porphobilinogen in the cytosol. 5-aminolevulinate hydro-lyase (adding 5-aminolevulinate and cyclizing; porphobilinogen-forming) (EC 4.2.1.24), encoded by NS506_RS00655.
- H2O + 4 Porphobilinogen => 4 NH3 + Hydroxymethylbilane in the cytosol. porphobilinogen:(4-[2-carboxyethyl]-3-[carboxymethyl]pyrrol-2-yl)methyltransferase (hydrolysing) (EC 2.5.1.61, 4.3.1.8), encoded by NS506_RS00675.
- Hydroxymethylbilane <=> H2O + UroporphyrinogenIII in the cytosol. Hydroxymethylbilane hydro-lyase(cyclizing) (EC 4.2.1.75), encoded by NS506_RS00670.
- 4 H+ + UroporphyrinogenIII <=> 4 CO2 + CoproporphyrinogenIII in the cytosol. Uroporphyrinogen-III carboxy-lyase (EC 4.1.1.37), encoded by NS506_RS28385.
- O2 + 2 H+ + CoproporphyrinogenIII <=> 2 H2O + 2 CO2 + ProtoporphyrinogenIX in the cytosol. Coproporphyrinogen:oxygen oxidoreductase(decarboxylating) (EC 1.3.3.3), encoded by NS506_RS13920.
- 3 O2 + 2 ProtoporphyrinogenIX <=> 6 H2O + 2 Protoporphyrin in the cytosol. Protoporphyrinogen-IX:oxygen oxidoreductase (EC 1.3.3.4), encoded by NS506_RS28380.
- Protoporphyrin + Fe2+ <=> Heme + 2 H+ in the cytosol. protoheme ferro-lyase (protoporphyrin-forming) (EC 4.99.1.1), encoded by NS506_RS23725.
- H2O + Heme + Farnesyldiphosphate <=> PPi + H+ + hemeO in the cytosol. protoheme IX farnesyltransferase (EC 2.5.1.-), encoded by NS506_RS20395.
- H+ + L-Threonine phosphate => CO2 + (R)-1-Aminopropan-2-yl phosphate in the cytosol. L-threonine-O-3-phosphate carboxy-lyase (EC 4.1.1.81), encoded by NS506_RS15055.
- ATP + (R)-1-Aminopropan-2-yl phosphate + Adenosylcobyric acid <=> ADP + Phosphate + H+ + Adenosyl cobinamide phosphate in the cytosol. adenosylcobyric acid:(R)-1-aminopropan-2-yl phosphate ligase (EC 6.3.1.10), encoded by NS506_RS15000.
- GTP + Adenosyl cobinamide phosphate => PPi + H+ + Adenosylcobinamide-GDP in the cytosol. Adenosyl cobinamide phosphate guanyltransferase (EC 2.7.7.62), no gene assigned.
- alpha-Ribazole + Adenosylcobinamide-GDP <=> H+ + GMP + Calomide in the cytosol. Adenosylcobalamin 5'-phosphate synthase (EC 2.7.8.26), encoded by NS506_RS15775.
- 5-Aminolevulinate <=> L-Glutamate1-semialdehyde in the cytosol. (S)-4-Amino-5-oxopentanoate 4,5-aminomutase (EC 5.4.3.8), encoded by NS506_RS26125 and NS506_RS00625.
- NADPH + H+ + L-Glutamyl-tRNA-Glu <=> NADP + L-Glutamate1-semialdehyde + tRNA-Glu in the cytosol. L-glutamate-semialdehyde: NADP+ oxidoreductase(L-glutamyl-tRNA(Glu)-forming) (EC 1.2.1.70), encoded by NS506_RS00680.
- ATP + L-Glutamate + tRNA-Glu => PPi + AMP + H+ + L-Glutamyl-tRNA-Glu in the cytosol. L-Glutamate:tRNA(Glu) ligase (AMP-forming) (EC 6.1.1.17, 6.1.1.24), encoded by NS506_RS31930.
- 2 H+ + Cobalt-precorrin 8 <=> Cobyrinate in the cytosol. precorrin-8X methylmutase (EC 5.4.1.2, 5.4.99.60), encoded by NS506_RS24460.
- FMNH2 + 2 Cob(II)yrinate diamide <=> FMN + 3 H+ + 2 Cob(I)yrinate diamide in the cytosol. cob(II)yrinic acid-a,c-diamide:FMN oxidoreductase (EC 1.16.8.1), encoded by NS506_RS10195.
- ATP + H+ + Cob(I)yrinate diamide <=> Triphosphate + Adenosyl cobyrinate diamide in the cytosol. ATP:cob(I)yrinic acid-a,c-diamide Cobeta-adenosyltransferase (EC 2.5.1.17), encoded by NS506_RS30915.
- ATP + H+ + Cobinamide <=> Triphosphate + Adenosyl cobinamide in the cytosol. ATP:cobinamide Cobeta-adenosyltransferase (EC 2.5.1.17), encoded by NS506_RS30915.
- ATP + 1-Aminopropan-2-ol + Adenosylcobyric acid <=> ADP + Phosphate + H+ + Adenosyl cobinamide in the cytosol. adenosylcobyric acid:(R)-1-aminopropan-2-ol ligase (ADP-forming) (EC 6.3.1.10), encoded by NS506_RS15000.
- ATP + Adenosyl cobinamide => ADP + H+ + Adenosyl cobinamide phosphate in the cytosol. Adenosyl cobinamide kinase (EC 2.7.1.156), no gene assigned.
- 4 H2O + 4 ATP + 4 L-Glutamine + Adenosyl cobyrinate diamide <=> 4 ADP + 4 Phosphate + 4 L-Glutamate + 4 H+ + Adenosylcobyric acid in the cytosol. adenosylcobyric acid synthase (glutamine-hydrolysing) (EC 6.3.5.10), encoded by NS506_RS30945.
- Nicotinate ribonucleotide + Dimethylbenzimidazole <=> H+ + Niacin + alpha-Ribazole 5'-phosphate in the cytosol. Nicotinate-nucleotide:dimethylbenzimidazole phospho-D-ribosyltransferase (EC 2.4.2.21), encoded by NS506_RS15770.
- H2O + alpha-Ribazole 5'-phosphate => Phosphate + alpha-Ribazole in the cytosol. alpha-ribazole 5-phosphate phosphatase (EC 3.1.3.73), no gene assigned.
- 3 H+ + Precorrin 8 <=> Hydrogenobyrinate in the cytosol. Precorrin 8X 11,12-methylmutase (EC 5.4.1.2, 5.4.99.61), encoded by NS506_RS24460.
- NAD + Precorrin 2 => NADH + 2 H+ + Sirohydrochlorin in the cytosol. S-Adenosyl-L-methionine:uroporphyrin-III C-methyltransferase (EC 1.3.1.76), no gene assigned.
- Sirohydrochlorin + Fe2+ => 2 H+ + Siroheme in the cytosol. S-Adenosyl-L-methionine:uroporphyrin-III C-methyltransferase (EC 4.99.1.4), no gene assigned.

Genes: NS506_RS07200, NS506_RS28385, NS506_RS07055, NS506_RS15000, NS506_RS24465, NS506_RS00675, NS506_RS00670, NS506_RS30915, NS506_RS31930, NS506_RS00655, NS506_RS15055, NS506_RS26125, NS506_RS00625, NS506_RS30945, NS506_RS24460, NS506_RS20395, NS506_RS10195, NS506_RS13920, NS506_RS15775, NS506_RS28380, NS506_RS15770, NS506_RS00680, NS506_RS23725